Valine, leucine and isoleucine degradation in an organism or community that the file does not name
Subsystem of Model Exported from COBRA Toolbox (jensenlab/BacterAI), a genome-scale metabolic model of an organism or community that the file does not name. It holds 3 reactions and 1 gene.
The model file names no subsystems; reactions are grouped by the subsystem or pathway that their identifiers have in BiGG, VMH, KEGG or MetaCyc, so a group may be only a fragment of its pathway.

1. L-Leucine:2-oxoglutarate aminotransferase (R01090), EC 2.6.1.42
   L-Glutamate + 4-Methyl-2-oxopentanoate <-> 2-Oxoglutarate + L-Leucine  (cytosol)
   Genes: SMU_1203

2. L-Valine:2-oxoglutarate aminotransferase (R01214), EC 2.6.1.42
   L-Glutamate + 3-Methyl-2-oxobutanoate <-> 2-Oxoglutarate + L-Valine  (cytosol)
   Genes: SMU_1203

3. L-Isoleucine:2-oxoglutarate aminotransferase (R02199), EC 2.6.1.42
   L-Glutamate + (S)-3-Methyl-2-oxopentanoate <-> 2-Oxoglutarate + L-Isoleucine  (cytosol)
   Genes: SMU_1203